Porphyrin and chlorophyll metabolism in Gardnerella vaginalis ATCC 14019
Subsystem of 525284.18 (emmamglass/PATHGENN), a genome-scale metabolic model of Gardnerella vaginalis ATCC 14019. It holds 8 reactions and 10 genes.
The model file names no subsystems; reactions are grouped by the subsystem or pathway that their identifiers have in BiGG, VMH, KEGG or MetaCyc, so a group may be only a fragment of its pathway.
Gene identifiers with a prefix, such as ckp:ckrop_1905, appear to be sequence matches in KEGG and can belong to other species.

- L-Glutamate1-semialdehyde <=> 5-Aminolevulinate in the cytosol. (S)-4-Amino-5-oxopentanoate 4,5-aminomutase (EC 5.4.3.8), encoded by ckp:ckrop_1905.
- CoproporphyrinogenIII + 2 S-Adenosyl-L-methionine <=> ProtoporphyrinogenIX + 2 5'-Deoxyadenosine + 2 CO2 + 2 L-Methionine in the cytosol. Coproporphyrinogen-Iii:S-Adenosyl-L-Methionine Oxidoreductase(Decarboxylating) (EC 1.3.98.3, 1.3.99.22), encoded by dfo:Dform_00671 or atm:ANT_15750.
- Mg + Protoporphyrin + H2O + ATP <=> Mg-protoporphyrin IX + ADP + Phosphate + 3 H+ in the cytosol. Magnesium-protoporphyrin IX chelatase (EC 6.6.1.1), encoded by mka:MK0192 or ssan:NX02_18490.
- Cobalt-precorrin 5B + S-Adenosyl-L-methionine <=> Cobalt-precorrin 6 + S-Adenosyl-homocysteine + H+ in the cytosol. S-Adenosyl-L-Methionine:Cobalt-Precorrin-5B (C1)-Methyltransferase (EC 2.1.1.195), encoded by fpra:CG447_11805 or pth:PTH_0951.
- Co2+ + Sirohydrochlorin <=> Cobalt-precorrin 2 + 2 H+ in the cytosol. Anaerobic Cobalt Chelatase (EC 4.99.1.3), encoded by kal:KALB_1452.
- Chlorophyllide + 2 H+ + Reducedferredoxin <=> 2-deacetyl-2-vinyl bacteriochlorophyllide a + Oxidizedferredoxin in the cytosol. 3-vinylbacteriochlorophyllide-a:ferredoxin oxidoreductase, encoded by paa:Paes_1535.
- 2-devinyl-2-hydroxyethylchlorophyllide a + 2 H+ + Reducedferredoxin <=> 3-Hydroxyethylbacteriochlorophyllide a + Oxidizedferredoxin in the cytosol. 3-hydroxyethylbacteriochlorophyllide-a:ferredoxin oxidoreductase, encoded by paa:Paes_1535.
- Adenosyl cobyrinate diamide + 4 H2O + 4 ATP + 4 L-Glutamine <=> Adenosylcobyric acid + 4 ADP + 4 Phosphate + 4 L-Glutamate + 4 H+ in the cytosol. adenosylcobyric acid synthase (glutamine-hydrolysing) (EC 6.3.5.10), encoded by fpra:CG447_11875.